Alternate Carbon Metabolism in an organism or community that the file does not name
Subsystem of iEco1335_W3110 (cslavenc/allofbiologyateth), a genome-scale metabolic model of an organism or community that the file does not name. It holds 192 reactions and 177 genes.

- NADH + 2-Dehydro-D-gluconate + H+ -> D-Gluconate + NAD+ in the cytosol. 2-dehydro-D-gluconate reductase (NADH), encoded by ECK3540.
- 5-Dehydro-D-gluconate + NADPH + H+ <-> NADP+ + D-Gluconate in the cytosol. 5-dehydro-D-gluconate reductase (EC 1.1.1.69), encoded by ECK4259.
- ATP + D-Gluconate -> 6-Phospho-D-gluconate + ADP + H+ in the cytosol. gluconokinase (EC 2.7.1.12), encoded by (ECK4261) or (ECK3422).
- NADPH + 2-Dehydro-D-gluconate + H+ -> D-Gluconate + NADP+ in the cytosol. 2-dehydro-D-gluconate reductase (NADPH) (EC 1.1.1.215), encoded by ECK3540.
- H+ + 3-hydroxycinnamic acid + NADH + O2 -> 2,3-dihydroxicinnamic acid + NAD+ + H2O in the cytosol. 3-hydroxycinnamate hydroxylase, encoded by ECK0344.
- 2,3-dihydroxicinnamic acid + O2 -> 2-hydroxy-6-ketononatrienedioate + H+ in the cytosol. 2,3-dihydroxycinnamate 1,2-dioxygenase, encoded by ECK0345.
- 2-hydroxy-6-ketononatrienedioate + H2O -> Fumarate + 2-Oxopent-4-enoate + H+ in the cytosol. 2-hydroxy-6-ketononotrienedioate hydrolase, encoded by ECK0346.
- 2-Oxopent-4-enoate + H2O -> 4-Hydroxy-2-oxopentanoate in the cytosol. 2-oxopent-4-enoate hydratase (EC 4.2.1.80), encoded by ECK0347.
- 4-Hydroxy-2-oxopentanoate -> Pyruvate + Acetaldehyde in the cytosol. 4-hydroxy-2-oxopentanoate aldolase, encoded by ECK0349.
- NAD+ + Acetaldehyde + H2O -> 2 H+ + NADH + Acetate in the cytosol. aldehyde dehydrogenase (acetaldehyde, NAD) (EC 1.2.1.3), encoded by ECK1295.
- NADP+ + Acetaldehyde + H2O -> 2 H+ + Acetate + NADPH in the cytosol. aldehyde dehydrogenase (acetaldehyde, NADP) (EC 1.2.1.4), encoded by ECK3577.
- 2-Dehydro-3-deoxy-D-galactonate 6-phosphate <-> Glyceraldehyde 3-phosphate + Pyruvate in the cytosol. 2-dehydro-3-deoxy-6-phosphogalactonate aldolase (EC 4.1.2.21), encoded by ECK3685.
- D-Tagatose 1,6-biphosphate <-> Dihydroxyacetone phosphate + Glyceraldehyde 3-phosphate in the cytosol. Tagatose-bisphosphate aldolase (EC 4.1.2.40), encoded by (ECK3120 and ECK3125) or (ECK2088 and ECK2089).
- L-Fuculose 1-phosphate <-> L-Lactaldehyde + Dihydroxyacetone phosphate in the cytosol. L-fuculose 1-phosphate aldolase (EC 4.1.2.17), encoded by (ECK2795) or (ECK2733).
- Glycerol 3-phosphate + NADP+ <-> Dihydroxyacetone phosphate + H+ + NADPH in the cytosol. glycerol-3-phosphate dehydrogenase (NADP) (EC 1.1.1.94), encoded by ECK3598.
- L-Rhamnulose 1-phosphate <-> L-Lactaldehyde + Dihydroxyacetone phosphate in the cytosol. Rhamnulose-1-phosphate aldolase (EC 4.1.2.19), encoded by ECK3895.
- L-Lactaldehyde + NAD+ + H2O -> 2 H+ + NADH + L-Lactate in the cytosol. lactaldehyde dehydrogenase (EC 1.2.1.21), encoded by ECK1408.
- L-Lactaldehyde + NADH + H+ <-> (S)-Propane-1,2-diol + NAD+ in the cytosol. lacaldehyde reductase (S-propane-1,2-diol forming) (EC 1.1.1.77), encoded by ECK2794.
- methylisocitrate <-> Pyruvate + Succinate in the cytosol. methylisocitrate lyase (EC 4.1.3.30), encoded by ECK0329.
- Propanoyl-CoA + Succinate -> Succinyl-CoA + Propionate (n-C3:0) in the cytosol. Propanoyl-CoA: succinate CoA-transferase, encoded by ECK2916.
- ATP + Propionate (n-C3:0) + CoA -> Propanoyl-CoA + Phosphate + ADP in the cytosol. acetate-CoA ligase (ADP-forming) (EC 6.2.1.13), encoded by ECK0332.
- Propanoyl-CoA + Oxaloacetate + H2O -> H+ + CoA + 2-Methylcitrate in the cytosol. 2-methylcitrate synthase (EC 4.1.3.31), encoded by ECK0330.
- 2-Methylcitrate -> cis-2-Methylaconitate + H2O in the cytosol. 2-methylcitrate dehydratase (EC 4.2.1.79), encoded by ECK0331.
- cis-2-Methylaconitate + H2O -> methylisocitrate in the cytosol. 2-methylisocitrate dehydratase (EC 4.2.1.99), encoded by ECK0117.
- Phosphate + Propanoyl-CoA -> CoA + Propanoyl phosphate in the cytosol. Phosphate acetyltransferase, encoded by ECK2291.
- Propanoyl phosphate + ADP <-> ATP + Propionate (n-C3:0) in the cytosol. Propionate kinase (EC 2.7.2.1), encoded by ECK3104.
- Succinyl-CoA -> (R)-Methylmalonyl-CoA in the cytosol. Methylmalonyl-CoA mutase (EC 5.4.99.2), encoded by ECK2913.
- (R)-Methylmalonyl-CoA <-> (S)-Methylmalonyl-CoA in the cytosol. methylmalonyl-CoA epimerase (EC 5.1.99.1), encoded by NONE.
- (S)-Methylmalonyl-CoA + H+ -> CO2 + Propanoyl-CoA in the cytosol. Methylmalonyl-CoA decarboxylase (EC 4.1.1.41), encoded by ECK2915.
- H+ + NADH + 3-(3-hydroxy-phenyl)propionate + O2 -> 3-(2,3-Dihydroxyphenyl)propanoate + NAD+ + H2O in the cytosol. 3-(3-hydroxy-phenyl)propionate hydroxylase, encoded by ECK0344.
- O2 + 3-(2,3-Dihydroxyphenyl)propanoate -> 2-Hydroxy-6-oxonona-2,4-diene-1,9-dioate + H+ in the cytosol. 2,3-dihydroxypheylpropionate 1,2-dioxygenase (EC 1.13.11.16), encoded by ECK0345.
- H2O + 2-Hydroxy-6-oxonona-2,4-diene-1,9-dioate -> 2-Oxopent-4-enoate + H+ + Succinate in the cytosol. 2-hydroxy-6-ketonona-2,4-dienedioic acid hydrolase, encoded by ECK0346.
- D-Ribulose 5-phosphate <-> D-Arabinose 5-phosphate in the cytosol. arabinose-5-phosphate isomerase (EC 5.3.1.13), encoded by (ECK2703) or (ECK3186).
- 1,4-alpha-D-glucan -> Maltohexaose in the cytosol. alpha-amylase, encoded by ECK1926.
- Maltohexaose + Maltose -> D-Glucose + Maltoheptaose in the cytosol. Amylomaltase (maltohexaose) (EC 2.4.1.25), encoded by ECK3403.
- Acetyl-CoA + D-Glucose <-> 6-Acetyl-D-glucose + CoA in the cytosol. D-glucose O-acetyltransferase (EC 2.3.1.79), encoded by ECK0453.
- D-Glucose <-> D-Fructose in the cytosol. xylose isomerase (EC 5.3.1.5), encoded by ECK3554.
- ATP + D-Fructose -> D-Fructose 6-phosphate + ADP + H+ in the cytosol. hexokinase (D-fructose:ATP) (EC 2.7.1.1), encoded by ECK0389.
- Allulose 6-phosphate <-> D-Fructose 6-phosphate in the cytosol. Allulose 6-phosphate epimerase, encoded by ECK4078.
- D-Fructose 6-phosphate + H2O -> D-Fructose + Phosphate in the cytosol. D-fructose 6-phosphate phosphatase, encoded by ECK0812.
- D-Mannose <-> D-Fructose in the cytosol. mannose isomerase, encoded by ECK3873.
- D-Mannitol 1-phosphate + NAD+ <-> D-Fructose 6-phosphate + H+ + NADH in the cytosol. mannitol-1-phosphate 5-dehydrogenase (EC 1.1.1.17), encoded by ECK3589.
- D-Mannose 6-phosphate <-> D-Fructose 6-phosphate in the cytosol. mannose-6-phosphate isomerase (EC 5.3.1.8), encoded by ECK1608.
- D-Sorbitol 6-phosphate + NAD+ <-> D-Fructose 6-phosphate + H+ + NADH in the cytosol. sorbitol-6-phosphate dehydrogenase (EC 1.1.1.140), encoded by ECK2700.
- Maltoheptaose + H2O -> D-Glucose + Maltohexaose in the cytosol. Maltodextrin glucosidase (maltoheptaose), encoded by ECK0397.
- Maltohexaose + H2O -> D-Glucose + Maltopentaose in the cytosol. Maltodextrin glucosidase (maltohexaose), encoded by ECK0397.
- Maltopentaose + Maltose -> D-Glucose + Maltohexaose in the cytosol. Amylomaltase (maltopentaose) (EC 2.4.1.25), encoded by ECK3403.
- Maltohexaose + Phosphate <-> Maltopentaose + D-Glucose 1-phosphate in the cytosol. Maltodextrin phosphorylase (maltohexaose), encoded by ECK3404.
- Maltopentaose + Phosphate <-> D-Glucose 1-phosphate + Maltotetraose in the cytosol. Maltodextrin phosphorylase (maltopentaose), encoded by ECK3404.
- Maltoheptaose + Phosphate <-> Maltohexaose + D-Glucose 1-phosphate in the cytosol. Maltodextrin phosphorylase (maltoheptaose), encoded by ECK3404.
- D-Glucose 1-phosphate <-> D-Glucose 6-phosphate in the cytosol. phosphoglucomutase (EC 5.4.2.2), encoded by (ECK2685) or (ECK0676) or (ECK1312).
- fructoselysine Phosphate + H2O <-> L-Lysine + D-Glucose 6-phosphate in the cytosol. Fructoselysine phosphate deglycase, encoded by ECK3359.
- UDPglucose + D-Glucose 6-phosphate -> UDP + alpha,alpha'-Trehalose 6-phosphate + H+ in the cytosol. alpha,alpha-trehalose-phosphate synthase (UDP-forming) (EC 2.4.1.15), encoded by ECK1895.
- alpha,alpha'-Trehalose 6-phosphate + H2O -> D-Glucose + D-Glucose 6-phosphate in the cytosol. trehalose-6-phosphate hydrolase (EC 3.2.1.93), encoded by ECK4234.
- alpha,alpha'-Trehalose 6-phosphate + H2O -> Trehalose + Phosphate in the cytosol. trehalose-phosphatase (EC 3.1.3.12), encoded by ECK1896.
- Trehalose + H2O -> 2 D-Glucose in the cytosol. alpha,alpha-trehalase (EC 3.2.1.28), encoded by ECK3504.
- alpha-D-Galactose 1-phosphate + UDPglucose <-> D-Glucose 1-phosphate + UDPgalactose in the cytosol. UDPglucose--hexose-1-phosphate uridylyltransferase (EC 2.7.7.12), encoded by ECK0747.
- UDPglucose <-> UDPgalactose in the cytosol. UDPglucose 4-epimerase (EC 5.1.3.2), encoded by ECK0748.
- Maltotetraose + Maltose -> Maltopentaose + D-Glucose in the cytosol. Amylomaltase (maltotetraose) (EC 2.4.1.25), encoded by ECK3403.
- Maltopentaose + H2O -> D-Glucose + Maltotetraose in the cytosol. Maltodextrin glucosidase (maltopentaose), encoded by ECK0397.
- Maltotetraose + H2O -> D-Glucose + Maltotriose in the cytosol. Maltodextrin glucosidase (maltotetraose), encoded by ECK0397.
- Maltotriose + Maltose -> D-Glucose + Maltotetraose in the cytosol. Amylomaltase (maltotriose) (EC 2.4.1.25), encoded by ECK3403.
- H2O + Maltotriose -> D-Glucose + Maltose in the cytosol. Maltodextrin glucosidase (maltotriose), encoded by ECK0397.
- Acetyl-CoA + Maltose <-> Acetyl-maltose + CoA in the cytosol. maltose O-acetyltransferase (EC 2.3.1.79), encoded by ECK0453.
- 1,4-alpha-D-glucan -> Maltohexaose in the periplasm. alpha-amylase (periplasm), encoded by ECK3560.
- Arbutin 6-phosphate + H2O -> Hydroquinone + D-Glucose 6-phosphate in the cytosol. Arbutin 6-phosphate glucohydrolase (EC 3.2.1.86), encoded by ECK2896.
- N-acetylmuramate 6-phosphate + H2O -> N-Acetyl-D-glucosamine 6-phosphate + D-Lactate in the cytosol. N-acetylmuramate 6-phosphate hydrolase, encoded by NONE.
- N-Acetyl-D-glucosamine 6-phosphate + H2O -> D-Glucosamine 6-phosphate + Acetate in the cytosol. N-acetylglucosamine-6-phosphate deacetylase (EC 3.5.1.25), encoded by ECK0665.
- D-Glucosamine 6-phosphate + H2O -> D-Fructose 6-phosphate + Ammonium in the cytosol. glucosamine-6-phosphate deaminase (EC 3.5.99.6), encoded by ECK0666.
- N-Acetyl-D-mannosamine 6-phosphate <-> N-Acetyl-D-glucosamine 6-phosphate in the cytosol. N-acetylmannosamine 6-phosphate epimerase, encoded by ECK3212.
- N-Acetylneuraminate -> N-Acetyl-D-mannosamine + Pyruvate in the cytosol. N-Acetylneuraminate lyase (EC 4.1.3.3), encoded by ECK3214.
- ATP + N-Acetyl-D-mannosamine -> H+ + ADP + N-Acetyl-D-mannosamine 6-phosphate in the cytosol. N-acetyl-D-mannosamine kinase (EC 2.7.1.60), encoded by ECK3211.
- Adenosine + H2O -> D-Ribose + Adenine in the cytosol. adenosine hydrolase (EC 3.2.2.8), encoded by ECK0031.
- D-Ribose + ATP -> alpha-D-Ribose 5-phosphate + ADP + H+ in the cytosol. ribokinase (EC 2.7.1.15), encoded by ECK3746.
- alpha-D-Ribose 1-phosphate <-> alpha-D-Ribose 5-phosphate in the cytosol. phosphopentomutase (EC 5.4.2.7), encoded by (ECK4375) or (ECK3367).
- alpha-D-Ribose 5-phosphate + H2O -> D-Ribose + Phosphate in the cytosol. ribose 5-phosphate phosphatase, encoded by (ECK0812) or (ECK3689).
- NADH + D-Glyceraldehyde + H+ <-> Glycerol + NAD+ in the cytosol. alcohol dehydrogenase (glycerol) (EC 1.1.1.1), encoded by ECK0353.
- NAD+ + Glycerol -> Dihydroxyacetone + H+ + NADH in the cytosol. Glycerol dehydrogenase (EC 1.1.1.6), encoded by ECK3937.
- Phosphoenolpyruvate + Dihydroxyacetone -> Dihydroxyacetone phosphate + Pyruvate in the cytosol. Dihydroxyacetone phosphotransferase, encoded by ECK1186 and ECK1187 and ECK1188 and ECK2410 and ECK2411.
- Glycerol + ATP -> ADP + H+ + Glycerol 3-phosphate in the cytosol. glycerol kinase (EC 2.7.1.30), encoded by ECK3918.
- Glycerol 3-phosphate + H2O -> Glycerol + Phosphate in the cytosol. glycerol-3-phosphatase, encoded by ECK0812.
- Phenylacetaldehyde + NAD+ + H2O -> 2 H+ + Phenylacetic acid + NADH in the cytosol. aldehyde dehydrogenase (phenylacetaldehyde, NAD) (EC 1.2.1.39), encoded by ECK1382.
- ATP + Phenylacetic acid + CoA -> Phenylacetyl-CoA + AMP + Diphosphate in the cytosol. phenylacetate-CoA ligase (EC 6.2.1.30), encoded by ECK1395.
- Phenylacetyl-CoA + O2 + 2 H+ -> cis-dihydrodiol derivative of phenylacetyl-CoA in the cytosol. predicted multicomponent oxygenase/reductase subunit for phenylacetic acid degradation, encoded by ECK1385 and ECK1386 and ECK1387 and ECK1388 and ECK1389.
- cis-dihydrodiol derivative of phenylacetyl-CoA + CoA + 2 H2O -> 3 H+ + 3-hydroxyadipyl-CoA + Acetyl-CoA in the cytosol. Beta-ketoadipyl-CoA thiolase, encoded by ECK1394.
- Acetyl-CoA + Acetoacetate -> Acetoacetyl-CoA + Acetate in the cytosol. acetyl-CoA:acetoacetyl-CoA transferase, encoded by ECK2214 and ECK2215.
- Butyrate (n-C4:0) + Acetyl-CoA -> Butanoyl-CoA + Acetate in the cytosol. Acetyl-CoA:butyrate-CoA transferase (EC 2.8.3.8), encoded by ECK2214 and ECK2215.
- Acetyl-CoA + Hexanoate (n-C6:0) -> Hexanoyl-CoA (n-C6:0CoA) + Acetate in the cytosol. Acetyl-CoA:hexanoate-CoA transferase (EC 2.8.3.8), encoded by ECK2214 and ECK2215.
- NADP+ + Propanal + H2O -> 2 H+ + Propionate (n-C3:0) + NADPH in the cytosol. aldehyde dehydrogenase (propanal, NADP), encoded by ECK3577.
- Butanal + NAD+ + H2O -> 2 H+ + Butyrate (n-C4:0) + NADH in the cytosol. aldehyde dehydrogenase (butanal, NAD), encoded by NONE.
- ATP + D-Allose -> ADP + D-Allose 6-phosphate + H+ in the cytosol. Allose kinase, encoded by ECK4077.
- D-Allose 6-phosphate <-> Allulose 6-phosphate in the cytosol. Allose 6-phosphate isomerase, encoded by ECK4083.
- Allantoate + 2 H+ + 2 H2O -> (-)-Ureidoglycolate + 2 Ammonium + CO2 in the cytosol. allantoate amidohydrolase (EC 3.5.3.9), encoded by ECK0509.
- (-)-Ureidoglycolate + NAD+ -> H+ + Oxalureate + NADH in the cytosol. ureidoglycolate dehydrogenase (EC 1.1.1.154), encoded by ECK0510.
- D-Altronate -> 2-Dehydro-3-deoxy-D-gluconate + H2O in the cytosol. altronate hydrolase (EC 4.2.1.7), encoded by ECK3082.
- 2-Dehydro-3-deoxy-D-gluconate + ATP -> ADP + 2-Dehydro-3-deoxy-D-gluconate 6-phosphate + H+ in the cytosol. 2-dehydro-3-deoxygluconokinase (EC 2.7.1.45), encoded by ECK3511.
- L-Arabinose <-> L-Ribulose in the cytosol. L-arabinose isomerase (EC 5.3.1.4), encoded by ECK0063.
- L-Ribulose + ATP -> ADP + H+ + L-Ribulose 5-phosphate in the cytosol. L-ribulokinase (L-ribulose) (EC 2.7.1.16), encoded by ECK0064.
- L-Ribulose 5-phosphate <-> D-Xylulose 5-phosphate in the cytosol. L-ribulose-phosphate 4-epimerase (EC 5.1.3.4), encoded by (ECK0062) or (ECK4194) or (ECK0062).
- L-ascorbate-6-phosphate + H2O -> 3-keto-L-gulonate-6-phosphate + H+ in the cytosol. L-ascorbate 6-phosphate lactonase, encoded by ECK4188.
- 3-keto-L-gulonate-6-phosphate + H+ -> L-Xylulose 5-phosphate + CO2 in the cytosol. 3-keto-L-gulonate 6-phosphate decarboxylase, encoded by (ECK4192) or (ECK3570).
- L-Xylulose 5-phosphate -> L-Ribulose 5-phosphate in the cytosol. L-xylulose 5-phosphate 3-epimerase, encoded by (ECK4193) or (ECK3571).
- H+ + NADH + trans-Cinnamate + O2 -> cis-3-(3-carboxyethenyl)-3,5-cyclohexadiene-1,2-diol + NAD+ in the cytosol. Cinnamate dioxygenase, encoded by ECK2535 and ECK2536 and ECK2537 and ECK2539.
- NAD+ + cis-3-(3-carboxyethenyl)-3,5-cyclohexadiene-1,2-diol -> 2,3-dihydroxicinnamic acid + H+ + NADH in the cytosol. 2,3-dihydroxycinnamate dehydrogenase, encoded by ECK2538.
- Cytidine + H2O -> D-Ribose + Cytosine in the cytosol. Cytidine hydrolase (EC 3.2.2.8), encoded by (ECK2155) or (ECK0644) or (ECK0031).
- 2,3-diaminopropionate + H2O -> 2 Ammonium + Pyruvate in the cytosol. 2,3-diaminopropionate amonnia lyase (EC 4.3.1.15), encoded by ECK2867.
- NADPH + 2,5-diketo-D-gluconate + H+ -> NADP+ + 2-Dehydro-L-gulonate in the cytosol. 2,5-diketo-D-gluconate reductase, encoded by (ECK0207) or (ECK3004).
- NADH + H+ + 2-Dehydro-L-gulonate -> L-Idonate + NAD+ in the cytosol. 2-dehydro-L-gulonate reductase (NADH), encoded by ECK3540.
- 5-Dehydro-D-gluconate + NADH + H+ <-> L-Idonate + NAD+ in the cytosol. L-idonate 5-dehydrogenase, encoded by ECK4260.
- H+ + 2-Dehydro-L-gulonate + NADPH -> L-Idonate + NADP+ in the cytosol. 2-dehydro-L-gulonate reductase (NADPH), encoded by ECK3540.
- NADH + 2,5-diketo-D-gluconate + H+ -> 5-Dehydro-D-gluconate + NAD+ in the cytosol. 2,5-diketo-D-gluconate reductase (NADH), encoded by ECK3540.
- 5-Dehydro-D-gluconate + H+ + NADPH -> L-Idonate + NADP+ in the cytosol. L-indonate 5-dehydrogenase (NADP), encoded by ECK4260.
- 2,5-diketo-D-gluconate + H+ + NADPH -> 5-Dehydro-D-gluconate + NADP+ in the cytosol. 2,5-diketo-D-gluconate reductase (NADPH), encoded by ECK3540.
- NADH + 2,3-Dioxo-L-gulonate + H+ -> 3-Dehydro-L-gulonate + NAD+ in the cytosol. 2,3 dioxo-L-gulonate reductase, encoded by ECK3564.
- 3-Dehydro-L-gulonate + ATP -> 3-keto-L-gulonate-6-phosphate + ADP + H+ in the cytosol. 3-keto-L-gulonate kinase, encoded by ECK3569.
- L-Fucose <-> L-fuculose in the cytosol. L-fucose isomerase (EC 5.3.1.25), encoded by ECK2797.
- L-fuculose + ATP -> L-Fuculose 1-phosphate + ADP + H+ in the cytosol. L-fuculokinase (EC 2.7.1.51), encoded by ECK2798.
- Sucrose 6-phosphate + H2O -> D-Fructose + D-Glucose 6-phosphate in the cytosol. beta-fructofuranosidase (EC 3.2.1.26), encoded by NONE.
- ATP + D-Fructose 1-phosphate -> ADP + H+ + D-Fructose 1,6-bisphosphate in the cytosol. fructose-1-phosphate kinase (EC 2.7.1.56), encoded by ECK2161.
- psicoselysine <-> fructoselysine in the cytosol. fructoselysine 3-epimerase, encoded by ECK3360.
- ATP + fructoselysine -> fructoselysine Phosphate + ADP + H+ in the cytosol. Fructoselysine Kinase, encoded by ECK3361.
- D-Fructose 1-phosphate + H2O -> D-Fructose + Phosphate in the cytosol. fructose-1-phosphatase, encoded by ECK3689.
- H2O + Glycerol 2-phosphate -> Glycerol + Phosphate in the periplasm. glycerol 2-phosphate phosphatase (periplasmic), encoded by ECK4047.
- D-Galactarate -> 5-Dehydro-4-deoxy-D-glucarate + H2O in the cytosol. galactarate dehydratase (EC 4.2.1.42), encoded by ECK3116.
- 5-Dehydro-4-deoxy-D-glucarate -> 2-Hydroxy-3-oxopropanoate + Pyruvate in the cytosol. 5-dehydro-4-deoxyglucarate aldolase (EC 4.1.2.20), encoded by ECK3114.
- Hydroxypyruvate <-> 2-Hydroxy-3-oxopropanoate in the cytosol. hydroxypyruvate isomerase (EC 5.3.1.22), encoded by ECK0501.
- NADH + 2-Hydroxy-3-oxopropanoate + H+ <-> (R)-Glycerate + NAD+ in the cytosol. tartronate semialdehyde reductase (EC 1.1.1.60), encoded by (ECK0502) or (ECK3113).
- NAD+ + L-Galactonate -> NADH + H+ + D-Tagaturonate in the cytosol. L-galactonate oxidoreductase, encoded by ECK4348.
- D-Galacturonate <-> D-Tagaturonate in the cytosol. glucuronate isomerase (D-galacturonate) (EC 5.3.1.12), encoded by ECK3083.
- NAD+ + D-Altronate <-> NADH + H+ + D-Tagaturonate in the cytosol. tagaturonate reductase (EC 1.1.1.58), encoded by ECK1514.
- D-Galactonate -> 2-Dehydro-3-deoxy-D-galactonate + H2O in the cytosol. galactonate dehydratase (EC 4.2.1.6), encoded by ECK3684.
- ATP + 2-Dehydro-3-deoxy-D-galactonate -> ADP + 2-Dehydro-3-deoxy-D-galactonate 6-phosphate + H+ in the cytosol. 2-dehydro-3-deoxygalactonokinase (EC 2.7.1.58), encoded by ECK3686.
- beta D-Galactose -> D-Galactose in the periplasm. aldose-1-epimerase (EC 5.1.3.3), encoded by ECK0745.
- Melibiose + H2O -> D-Glucose + D-Galactose in the cytosol. a-galactosidase (melibiose) (EC 3.2.1.22), encoded by ECK4112.
- ATP + D-Galactose <-> alpha-D-Galactose 1-phosphate + ADP + H+ in the cytosol. galactokinase (EC 2.7.1.6), encoded by (ECK2039) or (ECK0746).
- D-Glucarate -> 5-Dehydro-4-deoxy-D-glucarate + H2O in the cytosol. glucarate dehydratase (EC 4.2.1.40), encoded by (ECK2781) or (ECK2782).
- NAD+ + Galactitol 1-phosphate <-> H+ + NADH + D-Tagatose 6-phosphate in the cytosol. Galactitol-1-phosphate dehydrogenase, encoded by ECK2084.
- ATP + D-Tagatose 6-phosphate -> D-Tagatose 1,6-biphosphate + ADP + H+ in the cytosol. Phosphofructokinase (EC 2.7.1.11), encoded by ECK3908.
- D-Glucuronate <-> D-Fructuronate in the cytosol. glucuronate isomerase (D-glucuronate) (EC 5.3.1.12), encoded by ECK3083.
- D-Mannonate + NAD+ <-> NADH + H+ + D-Fructuronate in the cytosol. Mannonate oxidoreductase (EC 1.1.1.57), encoded by ECK4314.
- NAD+ + 2-methyl-3-hydroxypropionic acid -> Unnamed1 + H+ + NADH in the cytosol. 3-hydroxyisobutyrate dehydrogenase, encoded by ECK2731.
- NADH + Hydroxypyruvate + H+ -> (R)-Glycerate + NAD+ in the cytosol. Hydroxypyruvate reductase (NADH), encoded by (ECK1019) or (ECK3540).
- NADPH + Hydroxypyruvate + H+ -> NADP+ + (R)-Glycerate in the cytosol. Hydroxypyruvate reductase (NADPH), encoded by (ECK1019) or (ECK3540).
- beta-ketoadipyl-CoA + CoA -> Succinyl-CoA + Acetyl-CoA in the cytosol. Beta-ketoadipyl-CoA thiolase, encoded by ECK1394.
- 5-dehydro-4-deoxy-D-glucuronate <-> 3-deoxy-D-glycero-2,5-hexodiulosonate in the cytosol. 5-keto 4-deoxyuronate isomerase, encoded by ECK2841.
- Lactose + H2O -> D-Glucose + D-Galactose in the cytosol. b-galactosidase (EC 3.2.1.23), encoded by ECK0341.
- H2O + Lactose -> D-Galactose + D-Glucose in the periplasm. b-galactosidase (EC 3.2.1.108), encoded by ECK2125.
- L-Lyxose -> L-Xylulose in the cytosol. Lyxose isomerase, encoded by ECK3896.
- ATP + L-Xylulose -> L-Xylulose 5-phosphate + ADP + H+ in the cytosol. L-xylulokinase (EC 2.7.1.53), encoded by (ECK0064) or (ECK3569).
- NAD+ + D-Malate -> CO2 + Pyruvate + NADH in the cytosol. malate decarboxylating oxidoreductase (decarboxylating) (EC 1.1.1.83), encoded by ECK1798.
- H2O + 2(alpha-D-Mannosyl-6-phosphate)-D-glycerate -> (R)-Glycerate + D-Mannose 6-phosphate in the cytosol. 2-O-alpha-mannosyl-6-phosphate-D-glycerate hydrolase, encoded by ECK0720.
- D-Mannose 6-phosphate + H2O -> D-Mannose + Phosphate in the cytosol. mannose 6-phosphate phosphatase, encoded by ECK0812.
- D-Mannose + ATP -> ADP + H+ + D-Mannose 6-phosphate in the cytosol. hexokinase (D-mannose:ATP) (EC 2.7.1.7), encoded by NONE.
- D-Mannose 1-phosphate <-> D-Mannose 6-phosphate in the cytosol. phosphomannomutase (EC 5.4.2.8), encoded by ECK2042.
- D-Mannonate -> 2-Dehydro-3-deoxy-D-gluconate + H2O in the cytosol. D-mannonate hydrolyase (EC 4.2.1.8), encoded by ECK4313.
- 2-Oxobutanoate + CoA -> Propanoyl-CoA + Formate in the cytosol. 2-Oxobutanoate formate lyase, encoded by (ECK0893 and ECK0894 and ECK2577) or (ECK0893 and ECK0894) or (ECK0893 and ECK3103).
- H2O + Unnamed3 -> D-Glucose + D-Glucose 6-phosphate in the cytosol. 6-phospho-beta-glucosidase, encoded by ECK1732.
- 2-Phosphoglycolate + H2O -> Glycolate + Phosphate in the cytosol. Phosphoglycolate phosphatase (EC 3.1.3.18), encoded by ECK3372.
- Glycolate + Ubiquinone-8 -> Ubiquinol-8 + Glyoxylate in the cytosol. Glycolate oxidase, encoded by ECK2972 and ECK2973 and ECK2974.
- Glycolate + Menaquinone 8 -> Glyoxylate + Menaquinol 8 in the cytosol. Glycolate oxidase, encoded by ECK2972 and ECK2973 and ECK2974.
- Glycolate + 2-Demethylmenaquinone 8 -> 2-Demethylmenaquinol 8 + Glyoxylate in the cytosol. Glycolate oxidase, encoded by ECK2972 and ECK2973 and ECK2974.
- 6 H2O + myo-Inositol hexakisphosphate -> myo-Inositol + 6 Phosphate in the periplasm. Phytase (periplasm), encoded by ECK0971.
- 2-Deoxy-D-ribose 1-phosphate <-> 2-Deoxy-D-ribose 5-phosphate in the cytosol. phosphopentomutase 2 (deoxyribose) (EC 5.4.2.7), encoded by ECK4375.
- 2-Deoxy-D-ribose 5-phosphate -> Acetaldehyde + Glyceraldehyde 3-phosphate in the cytosol. deoxyribose-phosphate aldolase (EC 4.1.2.4), encoded by ECK4373.
- H+ + NADH + Phenylpropanoate + O2 -> NAD+ + cis-3-(3-carboxyethyl)-3,5-cyclohexadiene-1,2-diol in the cytosol. Phenylpropanoate Dioxygenase, encoded by ECK2535 and ECK2536 and ECK2537 and ECK2539.
- NAD+ + cis-3-(3-carboxyethyl)-3,5-cyclohexadiene-1,2-diol -> 3-(2,3-Dihydroxyphenyl)propanoate + NADH + H+ in the cytosol. 2,3-dihydroxyphenylpropionate dehydrogenase, encoded by ECK2538.
- alpha-D-Ribose 1-phosphate + ATP -> ADP + H+ + D-Ribose 1,5-bisphosphate in the cytosol. ribose 1-phosphokinase, encoded by ECK3343.
- ATP + D-Ribose 1,5-bisphosphate -> 5-Phospho-alpha-D-ribose 1-diphosphate + ADP in the cytosol. ribose-1,5-bisphosphokinase, encoded by ECK4087.
- H2O + alpha-D-Ribose 5-phosphate -> Phosphate + D-Ribose in the periplasm. ribose 5-phosphate phosphatase, encoded by ECK4047.
- L-rhamnonate <-> 2-keto-3-deoxy-L-rhamnonate (KDR) + H2O in the cytosol. L-rhamnonate dehydratase, encoded by ECK2240.
- L-Rhamnose <-> L-Rhamnulose in the cytosol. L-rhamnose isomerase (EC 5.3.1.14), encoded by ECK3896.
- L-Rhamnulose + ATP -> L-Rhamnulose 1-phosphate + ADP + H+ in the cytosol. rhamnulokinase (EC 2.7.1.5), encoded by ECK3897.
- L-tartrate -> Oxaloacetate + H2O in the cytosol. L(+)-tartrate dehydratase (EC 4.2.1.32), encoded by ECK3051 and ECK3052.
- O2 + Taurine + 2-Oxoglutarate -> Aminoacetaldehyde + H+ + Succinate + Sulfite + CO2 in the cytosol. Taurine dioxygenase (EC 1.14.11.17), encoded by ECK0365.
- H2O + Trehalose -> 2 D-Glucose in the periplasm. alpha,alpha-trehalase (periplasm) (EC 3.2.1.28), encoded by ECK1185.
- H2O + UDP-N-acetyl-D-galactosamine -> N-Acetyl-D-galactosamine 1-phosphate + 2 H+ + UMP in the periplasm. UDP-N-acetyl-D-galactosamine pyrophosphohydrolase (periplasm) (EC 3.6.1.45), encoded by ECK0474.
- H2O + N-Acetyl-D-galactosamine 1-phosphate -> Phosphate + N-Acetyl-D-galactosamine in the periplasm. N-acetyl-D-galactosamine 1-phosphatase (periplasm) (EC 3.1.3.10), encoded by NONE.
- UDP-N-acetyl-D-glucosamine + H2O -> N-Acetyl-D-glucosamine 1-phosphate + 2 H+ + UMP in the periplasm. UDP-N-acetyl-D-glucosamine pyrophosphohydrolase (periplasm) (EC 3.6.1.45), encoded by ECK0474.
- H2O + N-Acetyl-D-glucosamine 1-phosphate -> N-Acetyl-D-glucosamine + Phosphate in the periplasm. N-acetyl-D-glucosamine 1-phosphatase (periplasm) (EC 3.1.3.10), encoded by NONE.
- H2O + UDPgalactose -> 2 H+ + alpha-D-Galactose 1-phosphate + UMP in the periplasm. UDPgalactose pyrophosphohydrolase (EC 3.6.1.45), encoded by ECK0474.
- H2O + alpha-D-Galactose 1-phosphate -> Phosphate + D-Galactose in the periplasm. D-galactose 1-phosphatase (EC 3.1.3.10), encoded by ECK0993.
- UDPglucose + H2O -> UMP + D-Glucose 1-phosphate + 2 H+ in the periplasm. UDPglucose pyrophosphohydrolase (EC 3.6.1.45), encoded by ECK0474.
- H2O + UDP-D-glucuronate -> D-Glucuronate 1-phosphate + 2 H+ + UMP in the periplasm. UDP-D-glucuronate pyrophosphohydrolase (periplasm) (EC 3.6.1.45), encoded by ECK0474.
- H2O + D-Glucuronate 1-phosphate -> Phosphate + D-Glucuronate in the periplasm. Glucuronate 1-phosphate phosphatase (periplasm), encoded by NONE.
- Uridine + H2O -> D-Ribose + Uracil in the cytosol. Uridine hydrolase (EC 3.2.2.8), encoded by (ECK2155) or (ECK0644) or (ECK0031).
- isoprimeverose -> D-Xylose + D-Glucose in the cytosol. alpha-xylosidase, encoded by ECK3646.
- D-Xylose <-> D-Xylulose in the cytosol. xylose isomerase (EC 5.3.1.5), encoded by ECK3554.
- D-Xylulose + ATP -> ADP + H+ + D-Xylulose 5-phosphate in the cytosol. xylulokinase (EC 2.7.1.17), encoded by (ECK3553) or (ECK0064).
- NADP+ + H2O + gamma-glutamyl-gamma-butyraldehyde <-> 2 H+ + gamma-glutamyl-gamma aminobutyric acid + NADPH in the cytosol. gamma-glutamyl-gamma aminobutyric acid dehydrogenase, encoded by ECK1295.
- gamma-glutamyl-gamma aminobutyric acid + H2O -> 4-Aminobutanoate + L-Glutamate in the cytosol. gamma-glutamyl-gamma-aminobutyric acid hydrolase, encoded by ECK1293.
- ATP + L-Glutamate + Putrescine -> H+ + ADP + Phosphate + gamma-glutamyl-putrescine in the cytosol. gamma glutamyl putrescine synthase, encoded by ECK1292.
- O2 + gamma-glutamyl-putrescine + H2O -> Hydrogen peroxide + Ammonium + gamma-glutamyl-gamma-butyraldehyde in the cytosol. gamma glutamyl putrescine oxidase, encoded by ECK1296.

Genes: ECK3540, ECK0344, ECK3569, ECK4259, ECK2703, ECK3186, ECK1926, ECK3560, ECK2896, ECK2214, ECK2215, ECK0332, NONE, ECK3214, ECK0031, ECK0665, ECK0353, ECK1382, ECK1295, ECK3577, ECK4077, ECK4083, ECK0509, ECK4078, ECK3082, ECK3403, ECK3212, ECK3211, ECK0063, ECK4188, ECK2535, ECK2536, ECK2537, ECK2539, ECK2155, ECK0644, ECK2867, ECK3686, ECK3511, ECK3685, ECK1186, ECK1187, ECK1188, ECK2410, ECK2411, ECK2538, ECK0345, ECK0207, ECK3004, ECK3564, ECK4373, ECK0812, ECK2797, ECK2798, ECK2795, ECK2733, ECK2161, ECK3359, ECK3360, ECK3361, ECK3689, ECK4047, ECK3598, ECK0666, ECK0993, ECK3116, ECK4348, ECK3684, ECK2039, ECK0746, ECK0745, ECK4112, ECK1293, ECK1296, ECK1292, ECK0453, ECK3114, ECK2781, ECK2782, ECK2084, ECK3937, ECK2972, ECK2973, ECK2974, ECK3918, ECK4261, ECK3422, ECK3083, ECK0389, ECK2731, ECK0346, ECK0349, ECK0501, ECK1019, ECK4260, ECK1394, ECK2841, ECK4192, ECK3570, ECK0341, ECK2125, ECK1408, ECK2794, ECK3896, ECK3589, ECK1798, ECK1608, ECK4314, ECK3873, ECK0720, ECK0331, ECK0329, ECK0330, ECK0117, ECK0397, ECK3404, ECK2915, ECK2913, ECK4313, ECK0893, ECK0894, ECK2577, ECK3103, ECK0347, ECK1395, ECK3908, ECK1732, ECK3372, ECK2685, ECK0676, ECK1312, ECK1385, ECK1386, ECK1387, ECK1388, ECK1389, ECK0971, ECK2042, ECK3104, ECK2916, ECK4375, ECK3367, ECK2291, ECK4087, ECK3343, ECK3746, ECK0064, ECK0062, ECK4194, ECK2240, ECK3897, ECK3895, ECK2700, ECK1514, ECK3051, ECK3052, ECK0365, ECK3120, ECK3125, ECK2088, ECK2089, ECK4234, ECK1896, ECK1895, ECK3504, ECK1185, ECK0502, ECK3113, ECK0474, ECK0748, ECK0747, ECK0510, ECK4193, ECK3571, ECK3554, ECK3553, ECK3646